One subsystem of LPL_RA11 (Devlin-Moyer/macaw), a genome-scale metabolic model of Lactiplantibacillus plantarum WCFS1: 3 reactions and 3 genes.

reaction | equation | compartment | EC | gene rule | PMID
inosine nucleosidase | inosine + H2O → D-Ribose + hypoxanthine | system | 3.2.2.2 | lp_0363 or lp_2825 | -
xanthosine nucleosidase | H2O + xanthosine → D-Ribose + xanthine | system | 3.2.2.1 | lp_0363 or lp_2825 | -
inosine-5'-monophosphate dehydrogenase;IMP dehydrogenase | IMP + NAD+ + H2O ⇌ NADH + H+ + XMP | system | 1.1.1.205 | lp_3194 | -

Subsystem: adenosine nucleotides degradation I